A KEGG organism pathway
Organism: Bordetella avium (Prokaryotes > Bacteria > Betaproteobacteria > Bordetella)
Derived from the reference map by orthology, which does not show that the pathway is active here.

Reaction sequence 1
Step 1: Acetyl-CoA + Oxaloacetate <=> Citrate. Citrate + CoA <=> Acetyl-CoA + H2O + Oxaloacetate (R00351, EC 2.3.3.1, 2.3.3.5). Catalysed by citrate synthase: gltA (BAV1187); 2-methylcitrate synthase: prpC (BAV1178).
Step 2: Citrate => Isocitrate. Citrate <=> cis-Aconitate + H2O (R01325, EC 4.2.1.3). Catalysed by aconitate hydratase: acnA1 (BAV0625), acnA2 (BAV1017), acnA3 (BAV2514); aconitate hydratase 2 / 2-methylisocitrate dehydratase: acnB (BAV2509). Then: Isocitrate <=> cis-Aconitate + H2O (R01900, EC 4.2.1.3). Catalysed by aconitate hydratase: acnA1, acnA2, acnA3; aconitate hydratase 2 / 2-methylisocitrate dehydratase: acnB. Alternatively: Citrate <=> Isocitrate (R01324, EC 4.2.1.3). Catalysed by aconitate hydratase: acnA1, acnA2, acnA3; aconitate hydratase 2 / 2-methylisocitrate dehydratase: acnB.
Step 3: Isocitrate => 2-Oxoglutarate. Isocitrate + NADP+ <=> Oxalosuccinate + NADPH + H+ (R01899, EC 1.1.1.42). Catalysed by isocitrate dehydrogenase: icd (BAV1860), icd (BAV2709). Then: Oxalosuccinate <=> 2-Oxoglutarate + CO2 (R00268, EC 1.1.1.42). Catalysed by isocitrate dehydrogenase: icd. Alternatively: Isocitrate + NADP+ <=> 2-Oxoglutarate + CO2 + NADPH + H+ (R00267, EC 1.1.1.42). Catalysed by isocitrate dehydrogenase: icd.
Step 4: 2-Oxoglutarate + Enzyme N6-(lipoyl)lysine => [Dihydrolipoyllysine-residue succinyltransferase] S-succinyldihydrolipoyllysine. 2-Oxoglutarate + Thiamin diphosphate <=> 3-Carboxy-1-hydroxypropyl-ThPP + CO2 (R00621, EC 1.2.4.2). Catalysed by 2-oxoglutarate dehydrogenase E1 component: sucA (BAV1203). Then: 3-Carboxy-1-hydroxypropyl-ThPP + Enzyme N6-(lipoyl)lysine <=> [Dihydrolipoyllysine-residue succinyltransferase] S-succinyldihydrolipoyllysine + Thiamin diphosphate (R03316, EC 1.2.4.2). Catalysed by 2-oxoglutarate dehydrogenase E1 component: sucA. Alternatively: 2-Oxoglutarate + Enzyme N6-(lipoyl)lysine <=> [Dihydrolipoyllysine-residue succinyltransferase] S-succinyldihydrolipoyllysine + CO2 (R01700, EC 1.2.4.2). Catalysed by 2-oxoglutarate dehydrogenase E1 component: sucA.
Step 5: [Dihydrolipoyllysine-residue succinyltransferase] S-succinyldihydrolipoyllysine => Succinyl-CoA + Enzyme N6-(dihydrolipoyl)lysine. Succinyl-CoA + Enzyme N6-(dihydrolipoyl)lysine <=> CoA + [Dihydrolipoyllysine-residue succinyltransferase] S-succinyldihydrolipoyllysine (R02570, EC 2.3.1.61). Catalysed by 2-oxoglutarate dehydrogenase E2 component (dihydrolipoamide succinyltransferase): sucB (BAV1204).
Step 6: Enzyme N6-(dihydrolipoyl)lysine => Enzyme N6-(lipoyl)lysine. Enzyme N6-(dihydrolipoyl)lysine + NAD+ <=> Enzyme N6-(lipoyl)lysine + NADH + H+ (R07618, EC 1.8.1.4). Catalysed by dihydrolipoyl dehydrogenase: odhL (BAV1205), lpdA (BAV1665), BAV1972.
Step 7: Succinyl-CoA <=> Succinate. ATP + Succinate + CoA <=> ADP + Orthophosphate + Succinyl-CoA (R00405, EC 6.2.1.5). Catalysed by succinyl-CoA synthetase alpha subunit: sucD (BAV2303); succinyl-CoA synthetase beta subunit: sucC (BAV2304). Alternatively: Succinyl-CoA + Acetate <=> Acetyl-CoA + Succinate (R10343, EC 2.8.3.18). Catalysed by succinyl-CoA:acetate CoA-transferase: BAV2501.
Step 8: Succinate <=> Fumarate. Quinone + Succinate <=> Hydroquinone + Fumarate (R02164, EC 1.3.5.1). Catalysed by succinate dehydrogenase flavoprotein subunit: sdhA (BAV1184); succinate dehydrogenase iron-sulfur subunit: sdhB (BAV1185); succinate dehydrogenase cytochrome b subunit: sdhC (BAV1182); succinate dehydrogenase membrane anchor subunit: sdhD (BAV1183).
Step 9: Fumarate <=> (S)-Malate. (S)-Malate <=> Fumarate + H2O (R01082, EC 4.2.1.2). Catalysed by fumarate hydratase, class I: fumA (BAV0711); fumarate hydratase, class II: fumC (BAV0733).
Step 10: (S)-Malate => Oxaloacetate. (S)-Malate + NAD+ <=> Oxaloacetate + NADH + H+ (R00342, EC 1.1.1.37). Catalysed by malate dehydrogenase: mdh (BAV1180). Alternatively: (S)-Malate + Quinone <=> Oxaloacetate + Hydroquinone (R00361, EC 1.1.5.4). Catalysed by malate dehydrogenase (quinone): mqo (BAV0729).

Reaction sequence 2
Step 1: Oxaloacetate + Propanoyl-CoA <=> 2-Methylcitrate. 2-Methylcitrate + CoA <=> Propanoyl-CoA + Oxaloacetate + H2O (R00931, EC 2.3.3.5). Catalysed by 2-methylcitrate synthase: prpC.
Step 2: 2-Methylcitrate => 2-Methyl-trans-aconitate. 2-Methylcitrate <=> 2-Methyl-trans-aconitate + H2O (R11263, EC 4.2.1.117). Catalysed by 2-methylcitrate dehydratase (2-methyl-trans-aconitate forming): acnA4 (BAV2732).
Step 3: 2-Methyl-trans-aconitate <=> (Z)-But-2-ene-1,2,3-tricarboxylate (R11264, EC 5.3.3.-). Catalysed by 2-methylaconitate isomerase: BAV2733.
Step 4: (Z)-But-2-ene-1,2,3-tricarboxylate <=> (2S,3R)-3-Hydroxybutane-1,2,3-tricarboxylate. (2S,3R)-3-Hydroxybutane-1,2,3-tricarboxylate <=> (Z)-But-2-ene-1,2,3-tricarboxylate + H2O (R04425, EC 4.2.1.99). Catalysed by aconitate hydratase 2 / 2-methylisocitrate dehydratase: acnB; aconitate hydratase A / 2-methylisocitrate dehydratase: acnA1, acnA2, acnA3.
Step 5: (2S,3R)-3-Hydroxybutane-1,2,3-tricarboxylate <=> Succinate. (2S,3R)-3-Hydroxybutane-1,2,3-tricarboxylate <=> Pyruvate + Succinate (R00409, EC 4.1.3.30). Catalysed by methylisocitrate lyase: prpB (BAV1179).
Step 6: Succinate <=> Fumarate. Reaction R02164 (sdhA, sdhB, sdhC, sdhD), as in step 8 of reaction sequence 1.
Step 7: Fumarate <=> (S)-Malate. Reaction R01082 (fumA, fumC), as in step 9 of reaction sequence 1.
Step 8: (S)-Malate => Oxaloacetate. Reaction R00342 (mdh), as in step 10 of reaction sequence 1. Alternatively: Reaction R00361 (mqo), as in step 10 of reaction sequence 1.

Reaction sequence 3
Step 1: Glycerone phosphate <=> D-Glyceraldehyde 3-phosphate. D-Glyceraldehyde 3-phosphate <=> Glycerone phosphate (R01015, EC 5.3.1.1). Catalysed by triosephosphate isomerase (TIM): tpiA (BAV2659).
Step 2: D-Glyceraldehyde 3-phosphate <=> 3-Phospho-D-glyceroyl phosphate. D-Glyceraldehyde 3-phosphate + Orthophosphate + NAD+ <=> 3-Phospho-D-glyceroyl phosphate + NADH + H+ (R01061, EC 1.2.1.12). Catalysed by glyceraldehyde 3-phosphate dehydrogenase (phosphorylating): gap (BAV0864).
Step 3: 3-Phospho-D-glyceroyl phosphate <=> 3-Phospho-D-glycerate. ATP + 3-Phospho-D-glycerate <=> ADP + 3-Phospho-D-glyceroyl phosphate (R01512, EC 2.7.2.3). Catalysed by phosphoglycerate kinase: pgk (BAV0865).
Step 4: 3-Phospho-D-glycerate <=> 2-Phospho-D-glycerate. 2-Phospho-D-glycerate <=> 3-Phospho-D-glycerate (R01518, EC 5.4.2.11). Catalysed by 2,3-bisphosphoglycerate-dependent phosphoglycerate mutase: gpmA (BAV0243); 2,3-bisphosphoglycerate-dependent phosphoglycerate mutase: gpmB (BAV0921).
Step 5: 2-Phospho-D-glycerate <=> Phosphoenolpyruvate. 2-Phospho-D-glycerate <=> Phosphoenolpyruvate + H2O (R00658, EC 4.2.1.11). Catalysed by enolase 1/2/3: eno (BAV1166).
Step 6: Phosphoenolpyruvate => Pyruvate. ATP + Pyruvate <=> ADP + Phosphoenolpyruvate (R00200, EC 2.7.1.40). Catalysed by pyruvate kinase: pykA (BAV0698).

Reaction sequence 4
Step 1: D-Fructose 6-phosphate + D-Glyceraldehyde 3-phosphate <=> D-Erythrose 4-phosphate + D-Xylulose 5-phosphate (R01067, EC 2.2.1.1). Catalysed by transketolase: tktA (BAV0863), BAV1248, BAV1249.
Step 2: D-Erythrose 4-phosphate + D-Fructose 6-phosphate <=> Sedoheptulose 7-phosphate + D-Glyceraldehyde 3-phosphate. Sedoheptulose 7-phosphate + D-Glyceraldehyde 3-phosphate <=> D-Erythrose 4-phosphate + D-Fructose 6-phosphate (R08575, EC 2.2.1.2). Catalysed by transaldolase: talB (BAV0920).
Step 3: Sedoheptulose 7-phosphate + D-Glyceraldehyde 3-phosphate <=> D-Ribose 5-phosphate + D-Xylulose 5-phosphate (R01641, EC 2.2.1.1). Catalysed by transketolase: tktA, BAV1248, BAV1249.
Step 4: D-Xylulose 5-phosphate <=> D-Ribulose 5-phosphate. D-Ribulose 5-phosphate <=> D-Xylulose 5-phosphate (R01529, EC 5.1.3.1). Catalysed by ribulose-phosphate 3-epimerase: rpe (BAV3233).
Step 5: D-Ribulose 5-phosphate <=> D-Ribose 5-phosphate. D-Ribose 5-phosphate <=> D-Ribulose 5-phosphate (R01056, EC 5.3.1.6). Catalysed by ribose 5-phosphate isomerase A: rpiA (BAV2246).

Reaction sequence 5
Step 1: Glycine + Lipoylprotein <=> [Protein]-S8-aminomethyldihydrolipoyllysine + CO2 (R03425, EC 1.4.4.2). Catalysed by glycine cleavage system P protein (glycine dehydrogenase): gcvP (BAV0493).
Step 2: [Protein]-S8-aminomethyldihydrolipoyllysine + Tetrahydrofolate <=> Dihydrolipoylprotein + 5,10-Methylenetetrahydrofolate + Ammonia (R04125, EC 2.1.2.10). Catalysed by glycine cleavage system T protein (aminomethyltransferase): gcvT (BAV0491).
Step 3: Dihydrolipoylprotein => Lipoylprotein. Dihydrolipoylprotein + NAD+ <=> Lipoylprotein + NADH + H+ (R03815, EC 1.8.1.4). Catalysed by dihydrolipoyl dehydrogenase: odhL, lpdA, BAV1972.
Step 4: From the substrate of step 2: Glycine + Tetrahydrofolate => Ammonia + 5,10-Methylenetetrahydrofolate. Glycine + Tetrahydrofolate + NAD+ <=> 5,10-Methylenetetrahydrofolate + Ammonia + CO2 + NADH + H+ (R01221, EC 1.4.1.27). Catalysed by glycine cleavage system P protein (glycine dehydrogenase): gcvP; dihydrolipoyl dehydrogenase: odhL, lpdA, BAV1972; glycine cleavage system T protein (aminomethyltransferase): gcvT; glycine cleavage system H protein: gcvH (BAV0492).

Reaction sequence 6
Step 1: 3-Phospho-D-glycerate => 3-Phosphonooxypyruvate. 3-Phospho-D-glycerate + NAD+ <=> 3-Phosphonooxypyruvate + NADH + H+ (R01513, EC 1.1.1.95). Catalysed by D-3-phosphoglycerate dehydrogenase / 2-oxoglutarate reductase: serA (BAV3093).
Step 2: 3-Phosphonooxypyruvate => O-Phospho-L-serine. O-Phospho-L-serine + 2-Oxoglutarate <=> 3-Phosphonooxypyruvate + L-Glutamate (R04173, EC 2.6.1.52). Catalysed by phosphoserine aminotransferase: serC (BAV1348).
Step 3: O-Phospho-L-serine => L-Serine. O-Phospho-L-serine + H2O <=> L-Serine + Orthophosphate (R00582, EC 3.1.3.3). Catalysed by phosphoserine phosphatase: serB (BAV1062).

Reaction sequence 7
Step 1: Acetyl-CoA <=> Acetyl phosphate. Acetyl-CoA + Orthophosphate <=> CoA + Acetyl phosphate (R00230, EC 2.3.1.8). Catalysed by phosphate acetyltransferase: pta (BAV0869).
Step 2: Acetyl phosphate <=> Acetate. ATP + Acetate <=> ADP + Acetyl phosphate (R00315, EC 2.7.2.1). Catalysed by acetate kinase: ackA (BAV0868).

Reaction sequence 8 (genes listed for only part of it)
Step 1: CO2 + D-Ribulose 1,5-bisphosphate => 3-Phospho-D-glycerate. Reaction R00024. No gene is listed for this step.
Step 2: 3-Phospho-D-glycerate <=> 3-Phospho-D-glyceroyl phosphate. Reaction R01512 (pgk), as in step 3 of reaction sequence 3.
Step 3: 3-Phospho-D-glyceroyl phosphate <=> D-Glyceraldehyde 3-phosphate. Reaction R01061 (gap), as in step 2 of reaction sequence 3.
Step 4: D-Glyceraldehyde 3-phosphate <=> Glycerone phosphate. Reaction R01015 (tpiA), as in step 1 of reaction sequence 3.
Step 5: D-Glyceraldehyde 3-phosphate + Glycerone phosphate <=> D-Fructose 1,6-bisphosphate. D-Fructose 1,6-bisphosphate <=> Glycerone phosphate + D-Glyceraldehyde 3-phosphate (R01068, EC 4.1.2.13). Catalysed by fructose-bisphosphate aldolase, class II: fba (BAV0889).
Step 6: D-Fructose 1,6-bisphosphate => D-Fructose 6-phosphate. D-Fructose 1,6-bisphosphate + H2O <=> D-Fructose 6-phosphate + Orthophosphate (R00762, EC 3.1.3.11). Catalysed by fructose-1,6-bisphosphatase I: fbp (BAV2158).
Step 7: D-Fructose 6-phosphate + D-Glyceraldehyde 3-phosphate <=> D-Erythrose 4-phosphate + D-Xylulose 5-phosphate. Reaction R01067 (tktA, BAV1248, BAV1249), as in step 1 of reaction sequence 4.
Step 8: D-Erythrose 4-phosphate + Glycerone phosphate => Sedoheptulose 1,7-bisphosphate. Sedoheptulose 1,7-bisphosphate <=> Glycerone phosphate + D-Erythrose 4-phosphate (R01829, EC 4.1.2.13). Catalysed by fructose-bisphosphate aldolase, class II: fba.
Step 9: From the product of step 7: D-Erythrose 4-phosphate + D-Fructose 6-phosphate <=> Sedoheptulose 7-phosphate + D-Glyceraldehyde 3-phosphate. Reaction R08575 (talB), as in step 2 of reaction sequence 4.
Step 10: From the product of step 8: Sedoheptulose 1,7-bisphosphate => Sedoheptulose 7-phosphate. Reaction R01845. No gene is listed for this step.
Step 11: Sedoheptulose 7-phosphate + D-Glyceraldehyde 3-phosphate <=> D-Ribose 5-phosphate + D-Xylulose 5-phosphate. Reaction R01641 (tktA, BAV1248, BAV1249), as in step 3 of reaction sequence 4.
Step 12: D-Ribose 5-phosphate <=> D-Ribulose 5-phosphate. Reaction R01056 (rpiA), as in step 5 of reaction sequence 4.
Step 13: From the product of step 11: D-Xylulose 5-phosphate <=> D-Ribulose 5-phosphate. Reaction R01529 (rpe), as in step 4 of reaction sequence 4.
Step 14: D-Ribulose 5-phosphate => D-Ribulose 1,5-bisphosphate. Reaction R01523. No gene is listed for this step.

Reaction sequence 9 (genes listed for only part of it)
Step 1: Phosphoenolpyruvate => Oxaloacetate. Orthophosphate + Oxaloacetate <=> H2O + Phosphoenolpyruvate + CO2 (R00345, EC 4.1.1.31). Catalysed by phosphoenolpyruvate carboxylase: ppc (BAV0320).
Step 2: Oxaloacetate <=> (S)-Malate. Reaction R00343. No gene is listed for this step.
Step 3: (S)-Malate <=> Pyruvate + CO2. (S)-Malate + NADP+ <=> Pyruvate + CO2 + NADPH + H+ (R00216, EC 1.1.1.40). Catalysed by malate dehydrogenase (oxaloacetate-decarboxylating)(NADP+): maeB1 (BAV0859), maeB (BAV1200), maeB2 (BAV3422).
Step 4: Pyruvate => Phosphoenolpyruvate. Reaction R00206. No gene is listed for this step.

Further reactions
- Acetyl-CoA => Malonyl-CoA. ATP + Acetyl-CoA + HCO3- <=> ADP + Orthophosphate + Malonyl-CoA (R00742, EC 6.4.1.2). Catalysed by acetyl-CoA carboxylase, biotin carboxylase subunit: fabG (BAV2996), accC (BAV3299); acetyl-CoA carboxylase carboxyl transferase subunit alpha: accA (BAV2560); acetyl-CoA carboxylase carboxyl transferase subunit beta: accD (BAV1104); acetyl-CoA carboxylase biotin carboxyl carrier protein: fabE (BAV2997), accB (BAV3300).
- Crotonoyl-CoA <=> (S)-3-Hydroxybutanoyl-CoA. (S)-3-Hydroxybutanoyl-CoA <=> Crotonoyl-CoA + H2O (R03026, EC 4.2.1.150). Catalysed by short-chain-enoyl-CoA hydratase: BAV0974.
- (S)-3-Hydroxybutanoyl-CoA <=> Acetoacetyl-CoA. (S)-3-Hydroxybutanoyl-CoA + NAD+ <=> Acetoacetyl-CoA + NADH + H+ (R01975, EC 1.1.1.35). Catalysed by 3-hydroxyacyl-CoA dehydrogenase: phbB (BAV2553).
- Acetoacetyl-CoA <=> Acetyl-CoA. 2 Acetyl-CoA <=> CoA + Acetoacetyl-CoA (R00238, EC 2.3.1.9). Catalysed by acetyl-CoA C-acetyltransferase: BAV2476, BAV3370.
- Pyruvate => Phosphoenolpyruvate. ATP + Pyruvate + H2O <=> AMP + Phosphoenolpyruvate + Orthophosphate (R00199, EC 2.7.9.2). Catalysed by pyruvate, water dikinase: ppsA (BAV1751).
- Acetoacetyl-CoA <=> (R)-3-Hydroxybutanoyl-CoA. (R)-3-Hydroxybutanoyl-CoA + NADP+ <=> Acetoacetyl-CoA + NADPH + H+ (R01977, EC 1.1.1.36). Catalysed by acetoacetyl-CoA reductase: phbB (BAV1222).
- alpha-D-Glucose 6-phosphate <=> D-Fructose 6-phosphate (R13199, EC 5.3.1.9). Catalysed by glucose-6-phosphate isomerase: pgi (BAV0519).
- Hydrogen peroxide => Oxygen. 2 Hydrogen peroxide <=> Oxygen + 2 H2O (R00009, EC 1.11.1.6). Catalysed by catalase: katB (BAV0445).
- Glycine => L-Serine. 5,10-Methylenetetrahydrofolate + Glycine + H2O <=> Tetrahydrofolate + L-Serine (R00945, EC 2.1.2.1). Catalysed by glycine hydroxymethyltransferase: glyA (BAV2961).
- Acetate => Acetyl-CoA. ATP + Acetate + CoA <=> AMP + Diphosphate + Acetyl-CoA (R00235, EC 6.2.1.1). Catalysed by acetyl-CoA synthetase: acs (BAV1149), BAV1171.
- 10-Formyltetrahydrofolate => 5,10-Methenyltetrahydrofolate. 5,10-Methenyltetrahydrofolate + H2O <=> 10-Formyltetrahydrofolate + H+ (R01655, EC 3.5.4.9). Catalysed by methylenetetrahydrofolate dehydrogenase (NADP+) / methenyltetrahydrofolate cyclohydrolase: folD (BAV1660).
- 5,10-Methenyltetrahydrofolate => 5,10-Methylenetetrahydrofolate. 5,10-Methylenetetrahydrofolate + NADP+ <=> 5,10-Methenyltetrahydrofolate + NADPH (R01220, EC 1.5.1.5). Catalysed by methylenetetrahydrofolate dehydrogenase (NADP+) / methenyltetrahydrofolate cyclohydrolase: folD.
- 5,10-Methylenetetrahydrofolate => 5-Methyltetrahydrofolate. 5-Methyltetrahydrofolate + NAD+ <=> 5,10-Methylenetetrahydrofolate + NADH + H+ (R07168, EC 1.5.1.54). Catalysed by methylenetetrahydrofolate reductase (NADH): metF (BAV0163).
- 3-Oxopropanoate => Acetyl-CoA. 3-Oxopropanoate + CoA + NAD+ <=> Acetyl-CoA + CO2 + NADH + H+ (R00705, EC 1.2.1.18, 1.2.1.27). Catalysed by malonate-semialdehyde dehydrogenase (acetylating) / methylmalonate-semialdehyde dehydrogenase: mmsA (BAV0503), BAV1141, mmsA (BAV1917).
- 3-Oxopropanoate => Acetyl-CoA. 3-Oxopropanoate + CoA + NADP+ <=> Acetyl-CoA + CO2 + NADPH + H+ (R00706, EC 1.2.1.18). Catalysed by malonate-semialdehyde dehydrogenase (acetylating) / methylmalonate-semialdehyde dehydrogenase: mmsA, BAV1141.
- L-Serine => O-Acetyl-L-serine. L-Serine + Acetyl-CoA <=> O-Acetyl-L-serine + CoA (R00586, EC 2.3.1.30). Catalysed by serine O-acetyltransferase: srpH (BAV2552).
- D-Ribose 5-phosphate <=> 5-Phospho-alpha-D-ribose 1-diphosphate. ATP + D-Ribose 5-phosphate <=> AMP + 5-Phospho-alpha-D-ribose 1-diphosphate (R01049, EC 2.7.6.1). Catalysed by ribose-phosphate pyrophosphokinase: prs (BAV0537).
- 2-Oxoglutarate <=> L-Glutamate. L-Glutamate + NADP+ + H2O <=> 2-Oxoglutarate + Ammonia + NADPH + H+ (R00248, EC 1.4.1.3). Catalysed by glutamate dehydrogenase (NAD(P)+): gdhA (BAV1836).
- (S)-Malate <=> Acetyl-CoA + Glyoxylate. (S)-Malate + CoA <=> Acetyl-CoA + H2O + Glyoxylate (R00472, EC 2.3.3.9). Catalysed by malate synthase: glcB (BAV0105).
- Pyruvate => Acetyl-CoA. Pyruvate + CoA + NAD+ <=> Acetyl-CoA + CO2 + NADH + H+ (R00209, EC 1.2.1.104). Catalysed by pyruvate dehydrogenase E1 component: aceE (BAV1201), aceE (BAV1663); dihydrolipoyl dehydrogenase: odhL, lpdA, BAV1972; pyruvate dehydrogenase E2 component (dihydrolipoyllysine-residue acetyltransferase): aceF (BAV1664).
- (S)-3-Hydroxybutanoyl-CoA <=> Acetoacetyl-CoA. (S)-3-Hydroxybutanoyl-CoA + NADP+ <=> Acetoacetyl-CoA + NADPH + H+ (R01976, EC 1.1.1.157). Catalysed by 3-hydroxybutyryl-CoA dehydrogenase: BAV0216, BAV0312, dcaH (BAV3193).
- 2-Oxoglutarate => Succinyl-CoA. 2-Oxoglutarate + CoA + NAD+ <=> Succinyl-CoA + CO2 + NADH + H+ (R08549, EC 1.2.1.105). Catalysed by 2-oxoglutarate dehydrogenase E1 component: sucA; dihydrolipoyl dehydrogenase: odhL, lpdA, BAV1972; 2-oxoglutarate dehydrogenase E2 component (dihydrolipoamide succinyltransferase): sucB.
- alpha-D-Glucose 6-phosphate <=> beta-D-Fructose 6-phosphate (R02740, EC 5.3.1.9). Catalysed by glucose-6-phosphate isomerase: pgi.
- L-Serine => Ammonia + Pyruvate. L-Serine <=> Pyruvate + Ammonia (R00220, EC 4.3.1.17, 4.3.1.19). Catalysed by L-serine dehydratase: tdcG (BAV2384); threonine dehydratase: tdcB (BAV2664), ilvA (BAV3102).
- Formate => CO2. Formate + NAD+ <=> H+ + CO2 + NADH (R00519, EC 1.17.1.9). Catalysed by formate dehydrogenase major subunit: fdsA (BAV0816), fdnG (BAV3142); formate dehydrogenase iron-sulfur subunit: fdsB (BAV0817), fdnH (BAV3144); formate dehydrogenase subunit delta: fdsD (BAV0814); formate dehydrogenase subunit gamma: fdsG (BAV0818), fdnI (BAV3145).
- Formaldehyde => Formate. S-Formylglutathione + H2O <=> Formate + Glutathione (R00527, EC 3.1.2.12). Catalysed by S-formylglutathione hydrolase: BAV3288.
- Formaldehyde => Formate. S-(Hydroxymethyl)glutathione + NAD+ <=> S-Formylglutathione + NADH + H+ (R06983, EC 1.1.1.284). Catalysed by S-(hydroxymethyl)glutathione dehydrogenase / alcohol dehydrogenase: adhC (BAV3289).
- Formamide => Formate + Ammonia. Formamide + H2O <=> Formate + Ammonia (R00524, EC 3.5.1.49). Catalysed by formamidase: fmdA (BAV2261).

This pathway is Carbon metabolism - Bordetella avium.
KEGG pathway bav01200
Class: Pathway map

Modules complete in this genome
- Serine biosynthesis, glycerate-3P => serine (M00020)
- Citrate cycle, first carbon oxidation, oxaloacetate => 2-oxoglutarate (M00010)
- Citrate cycle, second carbon oxidation, 2-oxoglutarate => oxaloacetate (M00011)
- Glycolysis, core module involving three-carbon compounds (M00002)
- PRPP biosynthesis, ribose-5P => PRPP (M00005)
- Pentose phosphate pathway, non-oxidative phase, fructose-6P => ribose-5P (M00007)
- Citrate cycle (TCA cycle, Krebs cycle) (M00009)
- Glycine cleavage system (M00621)
- Phosphate acetyltransferase-acetate kinase pathway, acetyl-CoA => acetate (M00579)
- CAM (Crassulacean acid metabolism), dark (M00168)
- Pyruvate oxidation, pyruvate => acetyl-CoA (M00307)
- Methylcitrate cycle (M00982)
